One subsystem of Aliivibrio_sp_A37_bc81_testmultiplegenomes (TheMEMOLab/SalmonMicrobialGenomeAtlas_SMGA), a genome-scale metabolic model of an organism or community that the file does not name: 8 reactions and 7 genes.

1. 8-amino-7-oxononanoate synthase, EC 2.3.1.47
   L-alanine + H+ + Pimeloyl-CoA <-> 8-Amino-7-oxononanoate + CO2 + CoA  (cytosol)
   Genes: Aliivibrio_sp._A37_bc81__testmultiplegenomes.RAST.CDS.2842

2. adenosylmethionine-8-amino-7-oxononanoate transaminase, EC 2.6.1.62
   8-Amino-7-oxononanoate + S-Adenosyl-L-methionine <-> S-Adenosyl-4-methylthio-2-oxobutanoate + 7,8-Diaminononanoate  (cytosol)
   Genes: Aliivibrio_sp._A37_bc81__testmultiplegenomes.RAST.CDS.2840

3. dethiobiotin synthase, EC 6.3.3.3
   ATP + CO2 + 7,8-Diaminononanoate -> ADP + Dethiobiotin + 3 H+ + phosphate  (cytosol)
   Genes: Aliivibrio_sp._A37_bc81__testmultiplegenomes.RAST.CDS.2844

4. biotin-[acetyl-CoA-carboxylase] ligase, irreversible
   Biotinyl-5-AMP + Diphosphate -> ATP + Biotin + H+  (cytosol)
   Genes: Aliivibrio_sp._A37_bc81__testmultiplegenomes.RAST.CDS.1902

5. Biotin sulfoxide reductase
   d-biotin d-sulfoxide + H+ + NADH -> Biotin + H2O + NAD+  (cytosol)
   Genes: Aliivibrio_sp._A37_bc81__testmultiplegenomes.RAST.CDS.3573 or Aliivibrio_sp._A37_bc81__testmultiplegenomes.RAST.CDS.3573 or Aliivibrio_sp._A37_bc81__testmultiplegenomes.RAST.CDS.3573

6. Biotin sulfoxide reductase, EC 1.-.-.-
   d-biotin d-sulfoxide + H+ + NADPH -> Biotin + H2O + NADP+  (cytosol)
   Genes: Aliivibrio_sp._A37_bc81__testmultiplegenomes.RAST.CDS.3573 or Aliivibrio_sp._A37_bc81__testmultiplegenomes.RAST.CDS.3573

7. Holocarboxylase Synthestase (Biotin Protein Ligase)
   Apocarboxylase (Lys residue) + Biotinyl-5-AMP -> AMP + Holocarboxylase (biotin covalent bound to Lys residue of apoC) + H+  (cytosol)
   Genes: Aliivibrio_sp._A37_bc81__testmultiplegenomes.RAST.CDS.1902

8. biotin-carboxyl-carrier-protein:carbon-dioxide ligase (ADP-forming)
   Holocarboxylase (biotin covalent bound to Lys residue of apoC) + ATP + Bicarbonate -> ADP + Carboxybiotin-carboxyl-carrier protein + H+ + phosphate  (cytosol)
   Genes: Aliivibrio_sp._A37_bc81__testmultiplegenomes.RAST.CDS.1902 and Aliivibrio_sp._A37_bc81__testmultiplegenomes.RAST.CDS.1861 and Aliivibrio_sp._A37_bc81__testmultiplegenomes.RAST.CDS.1862

Subsystem: Biotin metabolism